Organism: Saccharomyces cerevisiae
Category: Metabolite Pathway / Metabolic

Summary:
The biosynthesis of cardiolipin (CL) begins in the endoplasmic reticulum. Glycerone phosphate interacts with an NADPH resulting in the release of NADP and glycerol 3-phosphate. Glycerol 3-phosphate reacts with glycerol-3-phosphate O-acyltransferase resulting in the release of 1-acyl-sn-glycerol 3-phosphate (lysophosphatidic acid or LysoPA). The resulting compound reacts with an acyl-CoA via lysophosphatidate acyltransferase, resulting in the release of a phosphatidic acid (PA or 1,2-diacyl-sn-glycerol 3-phosphate). Phosphatidic acid is transported to the mitochondrial outer membrane. Once in, it gets transported into the mitochondrial inner membrane. The phosphatidic acid reacts with cytidine triphosphate through a phosphatidate cytidyltransferase resulting in the release of a CDP-diacylglycerol (CDP-DG). The resulting compound reacts with a glycerol 3-phosphate through a CDP-diacylglycerol-glycerol-3-phosphate 3-phosphatidyltransferase resulting in the release of cytidine monophosphate and phosphatidylglycerophosphate (PGP). PGP reacts with phosphatidylglycerophosphatase GEP4 resulting in the release of phosphatidylglycerol (PG). PG reacts with a CDP-DG through a cardiolipin synthase resulting in the release of CL and cytidine monophosphate. Cardiolipin remodelling begins with the removal of an acyl chain to form 1-monolysocardiolipin (1-MLCL) via the lipase Cld1p. This is followed by the enzyme Taz1p transferring an acyl chain from a phospholipid (e.g. phosphatidylcholine) to reform cardiolipin.

Steps:
1. Hydrogen Ion + Glycerone phosphate + NADPH => NADP + Glycerol 3-phosphate
2. (2E)-Hexadecenoyl-CoA + Glycerol 3-phosphate => Coenzyme A + 1-palmitoylglycerol 3-phosphate; catalysed by Glycerol-3-phosphate O-acyltransferase (GPT2, SCT1)
3. Palmityl-CoA + 1-palmitoylglycerol 3-phosphate => Coenzyme A + PA(14:1(11Z)/15:0); catalysed by oleoyl-CoA: lysophosphatidate acyltransferase (LOA1, ALE1, TGL4, SLC1, TGL5)
4. Transport: PA(14:1(11Z)/15:0) [Mitochondrial Outer Membrane] => PA(14:1(11Z)/15:0) [Inner Membrane]; transporter: Ups1/Mdm35p heterodimer (UPS1, MDM35)
5. Transport: PA(14:1(11Z)/15:0) [Endoplasmic Reticulum] => PA(14:1(11Z)/15:0) [Mitochondrial Outer Membrane]; transporter: ERMES COMPLEX (MMM1, MDM12, MDM10, MDM34)
6. Cytidine triphosphate + Hydrogen Ion + PA(14:1(11Z)/15:0) => CDP-DG(14:1(11Z)/15:0) + Pyrophosphate; catalysed by Phosphatidate cytidylyltransferase (CDS1, TAM41); EC 2.7.7.41
7. CDP-DG(14:1(11Z)/15:0) + Glycerol 3-phosphate => Cytidine monophosphate + PGP(16:0/16:0) + Hydrogen Ion; catalysed by CDP-diacylglycerol--glycerol-3-phosphate 3-phosphatidyltransferase (PGS1); EC 2.7.8.5
8. Water + PGP(16:0/16:0) => PG(16:0/16:0) + Phosphate; catalysed by Phosphatidylglycerophosphatase GEP4, mitochondrial (GEP4); EC 3.1.3.27
9. PG(16:0/16:0) + CDP-DG(18:0/23:1(9Z)) => Cytidine monophosphate + Hydrogen Ion + CL(14:1(11Z)/15:0/18:0/23:1(9Z)); catalysed by Cardiolipin synthase (CMP-forming) (CRD1); EC 2.7.8.41
10. CL(14:1(11Z)/15:0/18:0/23:1(9Z)) => CL(14:1(11Z)/15:0/18:0/23:1(9Z)) (the change is not specified)
11. CL(14:1(11Z)/15:0/18:0/23:1(9Z)) => 1-MLCL(0:0/16:0/16:0/16:0); catalysed by lipase Cldp1 (CENPK1137D_3078)
12. 1-MLCL(0:0/16:0/16:0/16:0) => 2-MLCL(16:0/16:0/16:0/0:0)
13. 2-MLCL(16:0/16:0/16:0/0:0) => 2-MLCL(16:0/16:0/16:0/0:0) (the change is not specified)
14. 2-MLCL(16:0/16:0/16:0/0:0) => CL(14:1(11Z)/15:0/18:0/23:1(9Z)); catalysed by transacylase Taz1p (CENPK1137D_1833)

Proteins:
Glycerol-3-phosphate O-acyltransferase 2 (GPT2, P36148); Glycerol-3-phosphate O-acyltransferase 1 (SCT1, P32784); acyl-CoA:lyso-phospholipid acyltransferase (ALE1, Q08548); Probable 1-acyl-sn-glycerol-3-phosphate acyltransferase (SLC1, P33333); Lipase 4 (TGL4, P36165); Lysophosphatidic acid:oleoyl-CoA acyltransferase 1 (LOA1, Q06508); Lipase 5 (TGL5, Q12043); CDP-diacylglycerol--glycerol-3-phosphate 3-phosphatidyltransferase (PGS1, P25578); Phosphatidate cytidylyltransferase, mitochondrial (TAM41, P53230); Phosphatidylglycerophosphatase GEP4, mitochondrial (GEP4, P38812); Protein UPS1, mitochondrial (UPS1, Q05776); Mitochondrial distribution and morphology protein 34 (MDM34, P53083); Phosphatidate cytidylyltransferase (CDS1, P38221); Mitochondrial distribution and morphology protein 35 (MDM35, O60200); Maintenance of mitochondrial morphology protein 1 (MMM1, P41800); Mitochondrial distribution and morphology protein 10 (MDM10, P18409); Mitochondrial distribution and morphology protein 12 (MDM12, Q92328); Cardiolipin synthase (CMP-forming) (CRD1, Q07560); lipase Cldp1 (CENPK1137D_3078, N1P9W4); transacylase Taz1p (CENPK1137D_1833, N1NWI7)

Metabolites:
(2E)-Hexadecenoyl-CoA; 1-MLCL(0:0/16:0/16:0/16:0); 1-palmitoylglycerol 3-phosphate; 2-MLCL(16:0/16:0/16:0/0:0); CDP-DG(14:1(11Z)/15:0); CDP-DG(18:0/23:1(9Z)); CL(14:1(11Z)/15:0/18:0/23:1(9Z)); Coenzyme A; Cytidine monophosphate; Cytidine triphosphate; Glycerol 3-phosphate; Glycerone phosphate; Hydrogen Ion; NADP; NADPH; PA(14:1(11Z)/15:0); PG(16:0/16:0); PGP(16:0/16:0); Palmityl-CoA; Phosphate; Pyrophosphate; Water

References:
PMID 8196651, PMID 7961476, PMID 15210723, PMID 7476212, PMID 8789261, PMID 9169874, PMID 11544256, PMID 8196765, PMID 24374639, PMID 7608137, PMID 1332308, PMID 8972579, PMID 8203164

Pathway: Cardiolipin Biosynthesis CL(14:1(11Z)/15:0/18:0/23:1(9Z)) (SMP0008915, PW009773)